Valine, leucine and isoleucine degradation in Bacteroides intestinalis
Subsystem of Bacteroides_intestinalis (ChildrenGutMicrobialGEMs), a genome-scale metabolic model of Bacteroides intestinalis. It holds 4 reactions.

1. L-Leucine:2-oxoglutarate aminotransferase (rxn00806), EC 2.6.1.42
   2-Oxoglutarate + L-Leucine <=> L-Glutamate + 4MOP  (cyrosol)

2. L-Isoleucine:2-oxoglutarate aminotransferase (rxn01575), EC 2.6.1.42
   2-Oxoglutarate + L-Isoleucine <=> L-Glutamate + 3MOP  (cyrosol)

3. L-Valine:2-oxoglutarate aminotransferase (rxn00903), EC 2.6.1.42
   2-Oxoglutarate + L-Valine <=> 3-Methyl-2-oxobutanoate + L-Glutamate  (cyrosol)

4. 2 Methyl 3 oxopropanoyl CoA 2 epimerase (rxn01996), EC 5.1.99.1
   L-methylmalonyl-CoA <=> D-methylmalonyl-CoA  (cyrosol)